357276.0 (lanl/friendlyNets): Porphyrin and chlorophyll metabolism
Organism: Phocaeicola dorei
33 reactions and 19 genes.
The model file names no subsystems; reactions are grouped by the subsystem or pathway that their identifiers have in BiGG, VMH, KEGG or MetaCyc, so a group may be only a fragment of its pathway.

1. ATP:cob(I)yrinic acid-a,c-diamide Cobeta-adenosyltransferase (rxn03535_c0), EC 2.5.1.17
   Cob(I)yrinate diamide + ATP + H+ => Triphosphate + Adenosyl cobyrinate diamide  (cytosol)
   Genes: GKD17_RS01520 or GKD17_RS10805

2. adenosylcobyric acid synthase (glutamine-hydrolysing) (rxn03540_c0), EC 6.3.5.10
   4 H2O + 4 ATP + 4 L-Glutamine + Adenosyl cobyrinate diamide => 4 ADP + 4 Phosphate + 4 L-Glutamate + 4 H+ + Adenosylcobyric acid  (cytosol)
   Genes: GKD17_RS10810

3. L-Glutamate:tRNA(Glu) ligase (AMP-forming) (rxn06937_c0), EC 6.1.1.17, 6.1.1.24
   tRNA-Glu + ATP + L-Glutamate => L-Glutamyl-tRNA-Glu + PPi + AMP + H+  (cytosol)
   Genes: WP_007842113.1

4. adenosylcobyric acid:(R)-1-aminopropan-2-yl phosphate ligase (rxn04384_c0), EC 6.3.1.10
   (R)-1-Aminopropan-2-yl phosphate + Adenosylcobyric acid + ATP => Adenosyl cobinamide phosphate + ADP + Phosphate + H+  (cytosol)
   Genes: WP_007852019.1

5. Adenosyl cobinamide phosphate guanyltransferase (rxn03537_c0), EC 2.7.7.62
   GTP + Adenosyl cobinamide phosphate => Adenosylcobinamide-GDP + PPi + H+  (cytosol)
   Genes: cobU

6. Adenosylcobalamin 5'-phosphate synthase (rxn03538_c0), EC 2.7.8.26
   alpha-Ribazole + Adenosylcobinamide-GDP <=> Calomide + H+ + GMP  (cytosol)
   Genes: GKD17_RS10840

7. adenosylcobyric acid:(R)-1-aminopropan-2-ol ligase (ADP-forming) (rxn05054_c0), EC 6.3.1.10
   1-Aminopropan-2-ol + ATP + Adenosylcobyric acid => ADP + Phosphate + H+ + Adenosyl cobinamide  (cytosol)
   Genes: WP_007852019.1

8. Adenosyl cobinamide kinase (rxn03536_c0), EC 2.7.1.156
   Adenosyl cobinamide + ATP => ADP + H+ + Adenosyl cobinamide phosphate  (cytosol)
   Genes: cobU

9. rxn04413 (rxn04413_c0), EC 2.7.1.156
   GTP + Adenosyl cobinamide => GDP + H+ + Adenosyl cobinamide phosphate  (cytosol)
   Genes: cobU

10. L-threonine-O-3-phosphate carboxy-lyase (rxn04385_c0), EC 4.1.1.81
   L-Threonine phosphate + H+ => CO2 + (R)-1-Aminopropan-2-yl phosphate  (cytosol)
   Genes: GKD17_RS10815

11. hydrogenobyrinic-acid-a,c-diamide:cobalt cobalt-ligase (ADP-forming) (rxn03542_c0), EC 6.6.1.2
   Hydrogenobyrinate diamide + H2O + ATP + Co2+ => Cob(II)yrinate diamide + ADP + Phosphate + 2 H+  (cytosol)
   Genes: WP_117682004.1

12. ATP:cobinamide Cobeta-adenosyltransferase (rxn05029_c0), EC 2.5.1.17
   Cobinamide + ATP + H+ => Triphosphate + Adenosyl cobinamide  (cytosol)
   Genes: GKD17_RS01520 or GKD17_RS10805

13. ATP:cob(I)alamin Co-beta-adenosyltransferase (rxn01084_c0), EC 2.5.1.17
   ATP + Cbl => Calomide + Triphosphate  (cytosol)
   Genes: GKD17_RS01520 or GKD17_RS10805

14. Nicotinate-nucleotide:dimethylbenzimidazole phospho-D-ribosyltransferase (rxn02897_c0), EC 2.4.2.21
   Dimethylbenzimidazole + Nicotinate ribonucleotide <=> H+ + Niacin + alpha-Ribazole 5'-phosphate  (cytosol)
   Genes: cobT

15. alpha-ribazole 5-phosphate phosphatase (rxn03150_c0), EC 3.1.3.73
   alpha-Ribazole 5'-phosphate + H2O => alpha-Ribazole + Phosphate  (cytosol)
   Genes: cobC

16. precorrin-3B C17-methyltransferase (rxn04047_c0), EC 2.1.1.131
   Cobalt-precorrin 3 + S-Adenosyl-L-methionine <=> S-Adenosyl-homocysteine + Cobalt-precorrin 4  (cytosol)
   Genes: WP_087338195.1

17. cobalt-precorrin-4 methyltransferase (rxn04048_c0), EC 2.1.1.133
   S-Adenosyl-L-methionine + Cobalt-precorrin 4 <=> S-Adenosyl-homocysteine + Cobalt-precorrin 5 + H+  (cytosol)
   Genes: WP_007849698.1

18. S-adenosyl-L-methionine:cobalt-precorrin-5B (C1)-methyltransferase (rxn07587_c0), EC 2.1.1.195
   S-Adenosyl-L-methionine + Cobalt-precorrin 5B <=> Cobalt-precorrin 6 + S-Adenosyl-homocysteine + H+  (cytosol)
   Genes: WP_117682172.1

19. rxn07588 (rxn07588_c0), EC 2.1.1.-, 2.1.1.132
   Cobalt-precorrin 6B + S-Adenosyl-L-methionine <=> S-Adenosyl-homocysteine + H+ + Cobalt-precorrin 7  (cytosol)
   Genes: GKD17_RS10665

20. S-adenosyl-L-methionine:cobalt-precorrin-7 C5-methyltransferase (rxn39860_c0), EC 2.1.1.289
   S-Adenosyl-L-methionine + Cobalt-precorrin 7 <=> S-Adenosyl-homocysteine + H+ + Cobalt-precorrin 8  (cytosol)
   Genes: GKD17_RS10665

21. S-adenosyl-L-methionine:cobalt-factor-II C20-methyltransferase (rxn14270_c0), EC 2.1.1.151
   S-Adenosyl-L-methionine + Cobalt-precorrin 2 <=> Cobalt-factor III + S-Adenosyl-homocysteine + H+  (cytosol)
   Genes: GKD17_RS10635

22. precorrin-8X methylmutase (rxn04052_c0), EC 5.4.1.2, 5.4.99.60
   Cobalt-precorrin 8 + 2 H+ <=> Cobyrinate  (cytosol)
   Genes: WP_087338195.1

23. cobyrinate:L-glutamine amido-ligase (ADP-forming) (rxn06979_c0), EC 6.3.5.11
   2 H2O + 2 ATP + 2 L-Glutamine + Cobyrinate => 2 ADP + 2 Phosphate + 2 L-Glutamate + 2 H+ + Cob(II)yrinate diamide  (cytosol)
   Genes: GKD17_RS10800

24. S-adenosyl-L-methionine:precorrin-7 C15-methyltransferase (C-12-decarboxylating) (rxn07589_c0), EC 2.1.1.196
   Cobalt-precorrin 7 + S-Adenosyl-L-methionine => CO2 + S-Adenosyl-homocysteine + Cobalt-precorrin 8  (cytosol)
   Genes: GKD17_RS10665

25. precorrin-6A reductase (rxn04050_c0), EC 1.3.1.54
   NADPH + H+ + Cobalt-precorrin 6 <=> NADP + Cobalt-precorrin 6B  (cytosol)
   Genes: WP_117682172.1

26. cobalt-precorrin 5A acylhydrolase (rxn07586_c0), EC 3.7.1.12
   H2O + Cobalt-precorrin 5 <=> Cobalt-precorrin 5B + Acetaldehyde  (cytosol)
   Genes: WP_007849698.1

27. 5-aminolevulinate hydro-lyase (adding 5-aminolevulinate and cyclizing; porphobilinogen-forming) (rxn00029_c0), EC 4.2.1.24
   2 5-Aminolevulinate => 2 H2O + H+ + Porphobilinogen  (cytosol)

28. porphobilinogen:(4-[2-carboxyethyl]-3-[carboxymethyl]pyrrol-2-yl)methyltransferase (hydrolysing) (rxn00060_c0), EC 2.5.1.61, 4.3.1.8
   4 Porphobilinogen + H2O => 4 NH3 + Hydroxymethylbilane  (cytosol)

29. Hydroxymethylbilane hydro-lyase(cyclizing) (rxn02264_c0), EC 4.2.1.75
   Hydroxymethylbilane <=> UroporphyrinogenIII + H2O  (cytosol)
   Genes: GKD17_RS22870

30. S-Adenosyl-L-methionine:uroporphyrin-III C-methyltransferase (rxn02287_c0), EC 2.1.1.107
   2 S-Adenosyl-L-methionine + UroporphyrinogenIII => 2 S-Adenosyl-homocysteine + H+ + Precorrin 2  (cytosol)

31. S-Adenosyl-L-methionine:uroporphyrin-III C-methyltransferase (rxn02774_c0), EC 1.3.1.76
   Precorrin 2 + NAD => NADH + 2 H+ + Sirohydrochlorin  (cytosol)

32. sirohydrochlorin cobalt-lyase (rxn04045_c0), EC 4.99.1.3
   Co2+ + Sirohydrochlorin <=> Cobalt-precorrin 2 + 2 H+  (cytosol)
   Genes: GKD17_RS10780

33. S-Adenosyl-L-methionine:uroporphyrin-III C-methyltransferase (rxn02056_c0), EC 4.99.1.4
   Sirohydrochlorin + Fe2+ => 2 H+ + Siroheme  (cytosol)